HOT1A3_Majority_gapfill_model_SEED_model (wosnat/HOT1A3-model): Purine metabolism
Organism: an organism or community that the file does not name
6 reactions.
The model file names no subsystems; reactions are grouped by the subsystem or pathway that their identifiers have in BiGG, VMH, KEGG or MetaCyc, so a group may be only a fragment of its pathway.

1. rxn04457
   5-Hydroxy-2-oxo-4-ureido-2,5-dihydro-1H-imidazole-5-carboxylate => CO2 + (R)-Allantoin  (cytosol_0)
   Genes: unknown gene

2. ATP:adenosine 5'-phosphotransferase, EC 2.7.1.20, 2.7.1.74
   Adenosine + ATP => ADP + AMP + H+  (cytosol_0)
   Genes: unknown gene

3. ATP:AMP phosphotransferase, EC 2.7.4.3
   AMP + H+ + ATP => 2 ADP  (cytosol_0)
   Genes: unknown gene

4. ATP GDP phosphotransferase, EC 2.7.4.6
   ATP + GDP => GTP + ADP  (cytosol_0)
   Genes: unknown gene

5. ATP GMP phosphotransferase, EC 2.7.4.8
   ATP + H+ + GMP => GDP + ADP  (cytosol_0)
   Genes: unknown gene

6. dGTP triphosphohydrolase, EC 3.1.5.1
   Deoxyguanosine + Triphosphate => H2O + dGTP  (cytosol_0)
   Genes: unknown gene